NT5004 (franciscozorrilla/melanie_screen_GEMs): Transport, Outer Membrane
Organism: an organism or community that the file does not name
32 reactions and 14 genes.
The model file names no subsystems; reactions are grouped by the subsystem or pathway that their identifiers have in BiGG, VMH, KEGG or MetaCyc, so a group may be only a fragment of its pathway.

1. 1,4-alpha-D-glucan transport via diffusion (extracellular to periplasm) irreversible (14GLUCANtexi), EC 2.4.1.161
   1,4-alpha-D-glucan [extracellular space] → 1,4-alpha-D-glucan [periplasm]

2. 3,4DHBZt2 (3_4DHBZt2)
   3,4-Dihydroxybenzoate [extracellular space] ⇌ 3,4-Dihydroxybenzoate [periplasm]

3. 3-methylbutanoic acid transport via diffusion (extracellular to periplasm) (3MBtex)
   3-Methylbutanoic acid [extracellular space] ⇌ 3-Methylbutanoic acid [periplasm]
   Genes: NZ_CP040530_1_1004 or NZ_CP040530_1_3925

4. 3OXOADPt LPAREN ex RPAREN (3OXOADPt_ex)
   3-Oxoadipate [extracellular space] ⇌ 3-Oxoadipate [periplasm]

5. 4-hydroxybenzaldehyde transport via diffusion (extracellular to periplasm) (4HBALDtex)
   4-Hydroxybenzaldehyde [extracellular space] ⇌ 4-Hydroxybenzaldehyde [periplasm]
   Genes: NZ_CP040530_1_1004 or NZ_CP040530_1_3925

6. 4-Hydroxybenzoate transport (extracellular) (4HBZtex)
   4-Hydroxybenzoate [extracellular space] ⇌ 4-Hydroxybenzoate [periplasm]
   Genes: NZ_CP040530_1_1004 or NZ_CP040530_1_3925

7. Arsenate transporter (extracellular to periplasm) (ASO4tex)
   Arsenate [extracellular space] ⇌ Arsenate [periplasm]
   Genes: NZ_CP040530_1_1004 or NZ_CP040530_1_3925

8. Butanol transport via diffusion (extracellular to periplasm) (BTOHtex)
   Butanol [extracellular space] ⇌ Butanol [periplasm]
   Genes: NZ_CP040530_1_1004 or NZ_CP040530_1_3925

9. Chloramphenicol transport via TolC system (CMtpp)
   Chloramphenicol [periplasm] + H+ [periplasm] → H+ [cytosol] + Chloramphenicol [extracellular space]
   Genes: (NZ_CP040530_1_3014 and NZ_CP040530_1_3943) or (NZ_CP040530_1_1223 and NZ_CP040530_1_3015 and NZ_CP040530_1_3943) or (NZ_CP040530_1_3014 and NZ_CP040530_1_3015 and NZ_CP040530_1_3943) or (NZ_CP040530_1_3015 and NZ_CP040530_1_3943 and NZ_CP040530_1_657)

10. Cromate transport via diffusion (extracellular to periplasm) (CRO4tex)
   Chromate [extracellular space] ⇌ Chromate [periplasm]
   Genes: NZ_CP040530_1_1004 or NZ_CP040530_1_3925

11. Deoxyadenosine transport via diffusion (extracellular to periplasm) (DADNtex)
   Deoxyadenosine [extracellular space] ⇌ Deoxyadenosine [periplasm]

12. Deoxycytidine transport via diffusion (extracellular to periplasm) (DCYTtex)
   Deoxycytidine [extracellular space] ⇌ Deoxycytidine [periplasm]

13. Doxorubicin transport via TolC system (DOXRBCNtpp)
   Doxorubicin [periplasm] + H+ [periplasm] → H+ [cytosol] + Doxorubicin [extracellular space]
   Genes: (NZ_CP040530_1_3014 and NZ_CP040530_1_3943) or (NZ_CP040530_1_1223 and NZ_CP040530_1_3015 and NZ_CP040530_1_3943) or (NZ_CP040530_1_3014 and NZ_CP040530_1_3015 and NZ_CP040530_1_3943) or (NZ_CP040530_1_3015 and NZ_CP040530_1_3943 and NZ_CP040530_1_657)

14. Deoxyuridine transport via diffusion (extracellular to periplasm) (DURItex)
   Deoxyuridine [extracellular space] ⇌ Deoxyuridine [periplasm]

15. Ferric-dicitrate transport via ton system (extracellular) (FE3DCITtonex)
   Fe(III)dicitrate [extracellular space] + H+ [periplasm] → H+ [cytosol] + Fe(III)dicitrate [periplasm]
   Genes: NZ_CP040530_1_526 or (NZ_CP040530_1_2998 and NZ_CP040530_1_3689 and NZ_CP040530_1_526)

16. Fe-enterobactin transport via ton system (extracellular) (FEENTERtonex)
   Fe-enterobactin [extracellular space] + H+ [periplasm] → H+ [cytosol] + Fe-enterobactin [periplasm]
   Genes: (NZ_CP040530_1_225 and NZ_CP040530_1_526) or (NZ_CP040530_1_2380 and NZ_CP040530_1_526) or (NZ_CP040530_1_2998 and NZ_CP040530_1_526) or (NZ_CP040530_1_225 and NZ_CP040530_1_2998 and NZ_CP040530_1_526)

17. Fusidic acid transport via TolC system (FUSAtpp)
   Fusidic acid [periplasm] + H+ [periplasm] → H+ [cytosol] + Fusidic acid [extracellular space]
   Genes: (NZ_CP040530_1_3014 and NZ_CP040530_1_3943) or (NZ_CP040530_1_1223 and NZ_CP040530_1_3015 and NZ_CP040530_1_3943) or (NZ_CP040530_1_3014 and NZ_CP040530_1_3015 and NZ_CP040530_1_3943) or (NZ_CP040530_1_3015 and NZ_CP040530_1_3943 and NZ_CP040530_1_657)

18. Guanine transport via diffusion (extracellular to periplasm) (GUAtex)
   Guanine [extracellular space] ⇌ Guanine [periplasm]
   Genes: NZ_CP040530_1_1004 or NZ_CP040530_1_3925

19. 4-hydroxyphenylacetate transport via diffusion (extracellular to periplasm) (HPAtex)
   4-Hydroxyphenylacetate [extracellular space] ⇌ 4-Hydroxyphenylacetate [periplasm]
   Genes: NZ_CP040530_1_3031

20. MaltopentaoseMaltotriose transport via diffusion (extracellular to periplasm) irreversible (MALTPTtexi)
   Maltopentaose [extracellular space] → Maltopentaose [periplasm]

21. MaltoseMaltotriose transport via diffusion (extracellular to periplasm) irreversible (MALTtexi)
   Maltose [extracellular space] → Maltose [periplasm]

22. Minocycline transport via TolC system (MINCYCtpp)
   H+ [periplasm] + Minocycline [periplasm] → H+ [cytosol] + Minocycline [extracellular space]
   Genes: (NZ_CP040530_1_3014 and NZ_CP040530_1_3943) or (NZ_CP040530_1_1223 and NZ_CP040530_1_3015 and NZ_CP040530_1_3943) or (NZ_CP040530_1_3014 and NZ_CP040530_1_3015 and NZ_CP040530_1_3943) or (NZ_CP040530_1_3015 and NZ_CP040530_1_3943 and NZ_CP040530_1_657)

23. Nitrogen exchange, diffusion (extra-organism to periplasm) (N2tex)
   Nitrogen [extracellular space] ⇌ Nitrogen [periplasm]
   Genes: NZ_CP040530_1_1004 or NZ_CP040530_1_3925

24. Oxalate:Formate antiporter (extracellular to periplasm) (OXFOtex)
   Oxalate [extracellular space] ⇌ Oxalate [periplasm]
   Genes: NZ_CP040530_1_1004 or NZ_CP040530_1_3925

25. Protoheme transport irreversible out via diffusion (periplasm to extracellular) (PHEMEtiex)
   Protoheme [periplasm] → Protoheme [extracellular space]

26. Salmochelin S4 Fe III transport via ton system extracellular (SALCHS4FEtonex)
   H+ [periplasm] + Salmochelin-S4-Fe-III [extracellular space] → H+ [cytosol] + Salmochelin-S4-Fe-III [periplasm]
   Genes: NZ_CP040530_1_2380 or (NZ_CP040530_1_225 and NZ_CP040530_1_526) or (NZ_CP040530_1_2380 and NZ_CP040530_1_526) or (NZ_CP040530_1_3204 and NZ_CP040530_1_526)

27. Toluene  outer membrane porin transport (TOLtex)
   Toluene [extracellular space] ⇌ Toluene [periplasm]
   Genes: NZ_CP040530_1_1004 or NZ_CP040530_1_3925

28. Tetracycline transport via TolC system (TTRCYCtpp)
   H+ [periplasm] + Tetracycline [periplasm] → H+ [cytosol] + Tetracycline [extracellular space]
   Genes: (NZ_CP040530_1_3014 and NZ_CP040530_1_3943) or (NZ_CP040530_1_1223 and NZ_CP040530_1_3015 and NZ_CP040530_1_3943) or (NZ_CP040530_1_3014 and NZ_CP040530_1_3015 and NZ_CP040530_1_3943) or (NZ_CP040530_1_3015 and NZ_CP040530_1_3943 and NZ_CP040530_1_657)

29. Novobiocin transport via diffusion (extracellular to periplasm) (NOVBCNtex)
   Novobiocin [extracellular space] ⇌ Novobiocin [periplasm]
   Genes: none (spontaneous)

30. Novobiocin transport via TolC system (NOVBCNtpp)
   H+ [periplasm] + Novobiocin [periplasm] → H+ [cytosol] + Novobiocin [extracellular space]
   Genes: (NZ_CP040530_1_3014 and NZ_CP040530_1_3943) or (NZ_CP040530_1_1223 and NZ_CP040530_1_3015 and NZ_CP040530_1_3943) or (NZ_CP040530_1_3014 and NZ_CP040530_1_3015 and NZ_CP040530_1_3943) or (NZ_CP040530_1_3015 and NZ_CP040530_1_3943 and NZ_CP040530_1_657)

31. Rifampin transport via diffusion (extracellular to periplasm) (RFAMPtex)
   Rifampin [extracellular space] ⇌ Rifampin [periplasm]
   Genes: none (spontaneous)

32. Rifampin transport via TolC system (RFAMPtpp)
   H+ [periplasm] + Rifampin [periplasm] → H+ [cytosol] + Rifampin [extracellular space]
   Genes: (NZ_CP040530_1_3014 and NZ_CP040530_1_3943) or (NZ_CP040530_1_1223 and NZ_CP040530_1_3015 and NZ_CP040530_1_3943) or (NZ_CP040530_1_3014 and NZ_CP040530_1_3015 and NZ_CP040530_1_3943) or (NZ_CP040530_1_3015 and NZ_CP040530_1_3943 and NZ_CP040530_1_657)

Genes: NZ_CP040530_1_1004, NZ_CP040530_1_3925, NZ_CP040530_1_3014, NZ_CP040530_1_3943, NZ_CP040530_1_1223, NZ_CP040530_1_3015, NZ_CP040530_1_657, NZ_CP040530_1_526, NZ_CP040530_1_2998, NZ_CP040530_1_3689, NZ_CP040530_1_225, NZ_CP040530_1_2380, NZ_CP040530_1_3031, NZ_CP040530_1_3204